crotonyl-CoA/ethylmalonyl-CoA/hydroxybutyryl-CoA cycle (engineered) in an organism or community that the file does not name
Subsystem of GCA_000011065.1 (dienerlab/2026_strain_course), a genome-scale metabolic model of an organism or community that the file does not name. It holds 7 reactions and 2 genes.

1. (R)-Methylmalonyl-CoA CoA-carbonylmutase (rxn00602_c0), EC 5.4.99.2
   L-methylmalonyl-CoA <-> Succinyl-CoA  (cytosol)
   Genes: AE015928_1_2147

2. Methylmalonyl-CoA epimerase (rxn01996_c0), EC 5.1.99.1
   L-methylmalonyl-CoA <-> D-methylmalonyl-CoA  (cytosol)

3. acyl-CoA oxidase (octadecanoyl-CoA), peroxisomal (rxn09475_c0), EC 1.3.3.6
   H+ + O2 + strcoa -> H2O2 + (2E)-Octadecenoyl-CoA  (cytosol)
   Genes: AE015928_1_1935

4. acyl-CoA oxidase (hexadecanoyl-CoA), peroxisomal (rxn09476_c0), EC 1.3.3.6
   O2 + Palmitoyl-CoA -> H2O2 + (2E)-Hexadecenoyl-CoA  (cytosol)
   Genes: AE015928_1_1935

5. acyl-CoA oxidase (rxn09477_c0), EC 1.3.3.6
   O2 + Myristoyl-CoA -> H2O2 + (2E)-Tetradecenoyl-CoA  (cytosol)
   Genes: AE015928_1_1935

6. acyl-CoA oxidase (dodecanoyl-CoA), peroxisomal (rxn09478_c0), EC 1.3.3.6
   O2 + Lauroyl-CoA -> H2O2 + (2E)-Dodecenoyl-CoA  (cytosol)
   Genes: AE015928_1_1935

7. acyl-CoA oxidase (decanoyl-CoA), peroxisomal (rxn09479_c0), EC 1.3.3.6
   O2 + Decanoyl-CoA -> H2O2 + (2E)-Decenoyl-CoA  (cytosol)
   Genes: AE015928_1_1935